Cardiolipin Biosynthesis CL(a-13:0/20:0/i-24:0/25:0) (SMP0246011)

Organism: Homo sapiens
Category: Metabolite Pathway / Metabolic

Summary:
Cardiolipin (CL) is an important component of the inner mitochondrial membrane where it constitutes about 20% of the total lipid composition. It is essential for the optimal function of numerous enzymes that are involved in mitochondrial energy metabolism (Wikipedia). Cardiolipin biosynthesis occurs mainly in the mitochondria, but there also exists an alternative synthesis route for CDP-diacylglycerol that takes place in the endoplasmic reticulum. This second route may supplement this pathway. All membrane-localized enzymes are coloured dark green in the image. First, dihydroxyacetone phosphate (or glycerone phosphate) from glycolysis is used by the cytosolic enzyme glycerol-3-phosphate dehydrogenase [NAD(+)] to synthesize sn-glycerol 3-phosphate. Second, the mitochondrial outer membrane enzyme glycerol-3-phosphate acyltransferase esterifies an acyl-group to the sn-1 position of sn-glycerol 3-phosphate to form 1-acyl-sn-glycerol 3-phosphate (lysophosphatidic acid or LPA). Third, the enzyme 1-acyl-sn-glycerol-3-phosphate acyltransferase converts LPA into phosphatidic acid (PA or 1,2-diacyl-sn-glycerol 3-phosphate) by esterifying an acyl-group to the sn-2 position of the glycerol backbone. PA is then transferred to the inner mitochondrial membrane to continue cardiolipin synthesis. Fourth, magnesium-dependent phosphatidate cytidylyltransferase catalyzes the conversion of PA into CDP-diacylglycerol. Fifth, CDP-diacylglycerol--glycerol-3-phosphate 3-phosphatidyltransferase synthesizes phosphatidylglycerophosphate (PGP). Sixth, phosphatidylglycerophosphatase and protein-tyrosine phosphatase dephosphorylates PGP to form phosphatidylglycerol (PG). Last, cardiolipin synthase catalyzes the synthesis of cardiolipin by transferring a phosphatidyl group from a second CDP-diacylglycerol to PG. It requires a divalent metal cation cofactor.

Reactions among these elements:
1. Dihydroxyacetone phosphate + NADH => Glycerol 3-phosphate + NAD; enzyme: Glycerol-3-phosphate dehydrogenase [NAD(+)], cytoplasmic (GPD1)
2. Anteisotridecanoyl-CoA + Glycerol 3-phosphate => Coenzyme A + LysoPA(a-13:0/0:0); enzyme: Glycerol-3-phosphate acyltransferase (GPAM)

Proteins:
Glycerol-3-phosphate dehydrogenase [NAD(+)], cytoplasmic (GPD1, P21695); 1-Acyl-sn-glycerol-3-phosphate acyltransferase epsilon (AGPAT5, Q9NUQ2); Phosphatidate cytidylyltransferase 2 (CDS2, O95674); CDP-diacylglycerol--glycerol-3-phosphate 3-phosphatidyltransferase, mitochondrial (PGS1, Q32NB8); Phosphatidylglycerophosphatase and protein-tyrosine phosphatase 1 (PTPMT1, Q8WUK0); Cardiolipin synthase (CRLS1, Q9UJA2); Glycerol-3-phosphate acyltransferase

Genes in the diagram:
GPAM

Metabolites:
Anteisotridecanoyl-CoA; Coenzyme A; Cytidine monophosphate; Cytidine triphosphate; Dihydroxyacetone phosphate; Eicosanoyl-CoA; Glycerol 3-phosphate; Hydrogen Ion; LysoPA(a-13:0/0:0); NAD; NADH; PG(16:0/16:0); Phosphate; Pyrophosphate; Water

References:
PMID 16678169, PMID 21173190, PMID 22409430, PMID 18238778, PMID 24549054, PMID 7772607, PMID 14702039, PMID 17974005